Cardiolipin Biosynthesis CL(14:0/14:0/18:0/18:3(9Z,12Z,15Z)) (SMP0082721, PW083739)

Organism: Caenorhabditis elegans
Category: Metabolic

Description
Cardiolipin (CL) is an important component of the inner mitochondrial membrane where it constitutes about 20% of the total lipid composition. It is essential for the optimal function of numerous enzymes that are involved in mitochondrial energy metabolism (Wikipedia). Cardiolipin biosynthesis occurs mainly in the mitochondria, but there also exists an alternative synthesis route for CDP-diacylglycerol that takes place in the endoplasmic reticulum. This second route may supplement this pathway. All membrane-localized enzymes are coloured dark green in the image. First, dihydroxyacetone phosphate (or glycerone phosphate) from glycolysis is used by the cytosolic enzyme glycerol-3-phosphate dehydrogenase [NAD(+)] to synthesize sn-glycerol 3-phosphate. Second, the mitochondrial outer membrane enzyme glycerol-3-phosphate acyltransferase esterifies an acyl-group to the sn-1 position of sn-glycerol 3-phosphate to form 1-acyl-sn-glycerol 3-phosphate (lysophosphatidic acid or LPA). Third, the enzyme 1-acyl-sn-glycerol-3-phosphate acyltransferase converts LPA into phosphatidic acid (PA or 1,2-diacyl-sn-glycerol 3-phosphate) by esterifying an acyl-group to the sn-2 position of the glycerol backbone. PA is then transferred to the inner mitochondrial membrane to continue cardiolipin synthesis. Fourth, magnesium-dependent phosphatidate cytidylyltransferase catalyzes the conversion of PA into CDP-diacylglycerol. Fifth, CDP-diacylglycerol--glycerol-3-phosphate 3-phosphatidyltransferase synthesizes phosphatidylglycerophosphate (PGP). Sixth, phosphatidylglycerophosphatase and protein-tyrosine phosphatase dephosphorylates PGP to form phosphatidylglycerol (PG). Last, cardiolipin synthase catalyzes the synthesis of cardiolipin by transferring a phosphatidyl group from a second CDP-diacylglycerol to PG.

Proteins
Probable glycerol-3-phosphate dehydrogenase 2 (gpdh-2, P34517); Probable cardiolipin synthase (CMP-forming) (crls-1, O01916); Uncharacterized protein (F13D11.3, Q19388); CDP-diacylglycerol--glycerol-3-phosphate 3-phosphatidyltransferase (pgs-1, Q9BL79); Phosphatidate cytidylyltransferase (cdgs-1, P53439); Putative 1-acyl-sn-glycerol-3-phosphate acyltransferase acl-1 (acl-1, Q93841); Probable glycerol-3-phosphate acyltransferase, mitochondrial (acl-6, Q22949)

Metabolites
CDP-DG(14:0/14:0); CDP-DG(18:0/18:3(9Z,12Z,15Z)); CL(14:0/14:0/18:0/18:3(9Z,12Z,15Z)); Coenzyme A; Cytidine monophosphate; Cytidine triphosphate; Dihydroxyacetone phosphate; Glycerol 3-phosphate; Hydrogen Ion; LPA(14:0/0:0); NAD; NADH; PA(14:0/14:0); PG(14:0/14:0); PGP(14:0/14:0); Phosphate; Pyrophosphate; Tetradecanoyl-CoA; Water

Reactions
1. NADH + Dihydroxyacetone phosphate + Hydrogen Ion => NAD + Glycerol 3-phosphate; enzyme: Glycerol-3-phosphate dehydrogenase [NAD(+)], cytoplasmic (gpdh-2)
2. Tetradecanoyl-CoA + Glycerol 3-phosphate => Coenzyme A + LPA(14:0/0:0); enzyme: Probable glycerol-3-phosphate acyltransferase, mitochondrial (acl-6)
3. LPA(14:0/0:0) + Tetradecanoyl-CoA => Coenzyme A + PA(14:0/14:0); enzyme: Putative 1-acyl-sn-glycerol-3-phosphate acyltransferase acl-1 (acl-1)
4. Transport: PA(14:0/14:0) [Mitochondrial Outer Membrane] => PA(14:0/14:0) [Mitochondrial Inner Membrane]
5. PA(14:0/14:0) + Cytidine triphosphate => CDP-DG(14:0/14:0) + Pyrophosphate; enzyme: Phosphatidate cytidylyltransferase (cdgs-1); EC 2.7.7.41
6. CDP-DG(14:0/14:0) + Glycerol 3-phosphate => Cytidine monophosphate + PGP(14:0/14:0); enzyme: CDP-diacylglycerol--glycerol-3-phosphate 3-phosphatidyltransferase (pgs-1); EC 2.7.8.5
7. Water + PGP(14:0/14:0) => PG(14:0/14:0) + Phosphate; enzyme: Uncharacterized protein (F13D11.3)
8. CDP-DG(18:0/18:3(9Z,12Z,15Z)) + PG(14:0/14:0) => Cytidine monophosphate + CL(14:0/14:0/18:0/18:3(9Z,12Z,15Z)); enzyme: Probable cardiolipin synthase (CMP-forming) (crls-1)

Linked pathways
Glycolysis via Dihydroxyacetone phosphate